One subsystem of AGORA2 Bacillus thuringiensis serovar konkukian str 97 27, a genome-scale metabolic model of Bacillus thuringiensis serovar konkukian str 97 27, version 2.01: 33 reactions and 40 genes.

- H2O + Salicin 6-phosphate => 2-(Hydroxymethyl)phenol + D-Glucose 6-phosphate in the cytosol. 6-phospho-beta-glucosidase (EC 3.2.1.86), encoded by BT9727_0878 or BT9727_4886.
- D-Glucose 6-phosphate <=> beta-D-glucose 6-phosphate in the cytosol. alpha-D-Glucose 6-phosphate ketol-isomerase (EC 5.3.1.9), encoded by BT9727_4607.
- beta-D-glucose 6-phosphate <=> D-Fructose 6-phosphate in the cytosol. beta-D-Glucose 6-phosphate ketol-isomerase (EC 5.3.1.9), encoded by BT9727_4607.
- ATP + D-Fructose 6-phosphate => ADP + D-Fructose 1,6-bisphosphate + H+ in the cytosol. Phosphofructokinase (EC 2.7.1.11), encoded by 281309.8.4614_22.peg.
- D-Fructose 1,6-bisphosphate <=> Dihydroxyacetone phosphate + Glyceraldehyde 3-phosphate in the cytosol. Fructose-Bisphosphate Aldolase (EC 4.1.2.13), encoded by 281309.8.5339_5.peg.
- Dihydroxyacetone phosphate <=> Glyceraldehyde 3-phosphate in the cytosol. Triose-Phosphate Isomerase (EC 5.3.1.1), encoded by 281309.8.5122_45.peg.
- Glyceraldehyde 3-phosphate + H2O + NADP+ => 3-Phospho-D-glycerate + 2 H+ + NADPH in the cytosol. glyceraldehyde-3-phosphate dehydrogenase (NADP+) irreversible, encoded by BT9727_0757.
- 3-Phospho-D-glycerate + ATP <=> 3-Phospho-D-glyceroyl phosphate + ADP in the cytosol. Phosphoglycerate Kinase (EC 2.7.2.3), encoded by 281309.8.5123_30.peg.
- Glyceraldehyde 3-phosphate + NAD+ + phosphate <=> 3-Phospho-D-glyceroyl phosphate + H+ + NADH in the cytosol. Glyceraldehyde-3-Phosphate Dehydrogenase (EC 1.2.1.12, 1.2.1.59), no gene assigned.
- Glyceraldehyde 3-phosphate + NADP+ + phosphate <=> 3-Phospho-D-glyceroyl phosphate + H+ + NADPH in the cytosol. D-Glyceraldehyde-3-phosphate:NADP+ oxidoreductase(phosphorylating) (EC 1.2.1.13, 1.2.1.59), encoded by 281309.8.793_12.peg.
- D-Glycerate 2-phosphate <=> 3-Phospho-D-glycerate in the cytosol. Phosphoglycerate Mutase (EC 5.4.2.1, 5.4.2.11, 5.4.2.12), encoded by 281309.8.2411_33.peg or 281309.8.3915_33.peg or 281309.8.5121_34.peg.
- D-Fructose 1,6-bisphosphate + H2O => D-Fructose 6-phosphate + phosphate in the cytosol. Fructose-Bisphosphatase (EC 3.1.3.11), encoded by 281309.8.4968_10.peg or 281309.8.5336_10.peg.
- D-Glucose 6-phosphate <=> D-Fructose 6-phosphate in the cytosol. Glucose-6-Phosphate Isomerase (EC 5.3.1.9), encoded by 281309.8.4906_27.peg.
- H2O + Salicin 6-phosphate => 2-(Hydroxymethyl)phenol + beta-D-glucose 6-phosphate in the cytosol. Salicin 6 phosphate glucohydrolase (EC 3.2.1.86), encoded by BT9727_0878 or BT9727_4886.
- Arbutin 6-phosphate + H2O => D-Glucose 6-phosphate + Hydroquinone in the cytosol. Arbutin 6-phosphate glucohydrolase (EC 3.2.1.86), encoded by BT9727_4886 or BT9727_0878.
- Arbutin 6-phosphate + H2O => beta-D-glucose 6-phosphate + Hydroquinone in the cytosol. Arbutin 6-phosphate glucohydrolase (EC 3.2.1.86), encoded by BT9727_4886 or BT9727_0878.
- Ethanol + NAD+ <=> Acetaldehyde + H+ + NADH in the cytosol. alcohol dehydrogenase (ethanol) (EC 1.1.1.1, 1.1.1.71), encoded by BT9727_2050 or BT9727_4104 or BT9727_2881 or BT9727_2429.
- Acetaldehyde + H2O + NAD+ => Acetate + 2 H+ + NADH in the cytosol. Aldehyde Dehydrogenase (Acetaldehyde, NAD) (EC 1.2.1.3, 1.2.1.5), encoded by BT9727_1176 or BT9727_3313.
- Acetate + ATP + CoA => Acetyl-CoA + AMP + Diphosphate in the cytosol. Acetyl Coenzyme A Synthetase (EC 6.2.1.1), encoded by BT9727_4394.
- S-Acetyldihydrolipoamide + CoA <=> Acetyl-CoA + dihydrolipoamide in the cytosol. pyruvate dehydrogenase (dihydrolipoamide) reversible (EC 2.3.1.12), encoded by BT9727_3713 or BT9727_2537.
- dihydrolipoamide + NAD+ => H+ + lipoamide + NADH in the cytosol. pyruvate dehydrogenase (dihydrolipoamide dehydrogenase) (EC 1.8.1.4), encoded by BT9727_3906 or BT9727_3712 or BT9727_2536.
- Acetaldehyde + Thiamine diphosphate <=> Hydroxy ethyl Thiamin diphosphate in the cytosol. Thiamin diphosphate carboxylase, encoded by BT9727_2279.
- D-Glyceraldehyde + H2O + NAD+ => D-glycerate + 2 H+ + NADH in the cytosol. aldehyde dehydrogenase D glyceraldehyde NAD, encoded by BT9727_3313 or BT9727_1176.
- 6-Phospho-beta-D-glucosyl-(1,4)-D-glucose + H2O => D-Glucose 6-phosphate + D-glucose in the cytosol. 6-phospho-beta-glucosidase (EC 3.2.1.86), encoded by BT9727_4886 or BT9727_0878.
- ATP + D-glucose => ADP + D-Glucose 6-phosphate + H+ in the cytosol. Hexokinase (D-Glucose:ATP) (EC 2.7.1.1, 2.7.1.2), encoded by BT9727_4004.
- D-Glycerate 2-phosphate <=> H2O + Phosphoenolpyruvate in the cytosol. Enolase (EC 4.2.1.11), encoded by 281309.8.5120_3.peg.
- ADP + H+ + Phosphoenolpyruvate => ATP + Pyruvate in the cytosol. Pyruvate Kinase (EC 2.7.1.40), encoded by 281309.8.3325_36.peg or 281309.8.4613_36.peg.
- L-lactate + NAD+ <=> H+ + NADH + Pyruvate in the cytosol. L-Lactate Dehydrogenase (EC 1.1.1.27), encoded by BT9727_4708 or BT9727_1763 or BT9727_4600.
- ATP + H2O + Pyruvate => AMP + 2 H+ + Phosphoenolpyruvate + phosphate in the cytosol. phosphoenolpyruvate synthase (EC 2.7.9.2), encoded by BT9727_2868.
- ATP + D-Fructose 1-phosphate => ADP + D-Fructose 1,6-bisphosphate + H+ in the cytosol. fructose-1-phosphate kinase (EC 2.7.1.56), encoded by BT9727_3463 and unknown gene.
- ATP + D-Glucose 1-phosphate + H+ => ADP alpha-D-glucoside(2-) + Diphosphate in the cytosol. glucose-1-phosphate adenylyltransferase (EC 2.7.7.27), encoded by BT9727_4597 and BT9727_4598.
- ATP + beta D-glucose => ADP + beta-D-glucose 6-phosphate + H+ in the cytosol. ATPD-glucose 6-phosphotransferase (EC 2.7.1.1), encoded by BT9727_4004.
- ATP + D-Tagatose 6-phosphate => ADP + H+ + D-Tagatose 1,6-biphosphate in the cytosol. Phosphofructokinase (EC 2.7.1.11), encoded by (unknown gene and BT9727_3463) or BT9727_4328.

Genes: BT9727_0878, BT9727_4886, BT9727_4394, BT9727_2050, BT9727_4104, BT9727_2881, BT9727_2429, BT9727_1176, BT9727_3313, BT9727_0757, 281309.8.5120_3.peg, 281309.8.5339_5.peg, 281309.8.4968_10.peg, 281309.8.5336_10.peg, BT9727_3463, BT9727_4607, 281309.8.793_12.peg, BT9727_4597, BT9727_4598, BT9727_4004, BT9727_4708, BT9727_1763, BT9727_4600, BT9727_3713, BT9727_2537, BT9727_3906, BT9727_3712, BT9727_2536, 281309.8.4614_22.peg, BT9727_4328, 281309.8.4906_27.peg, 281309.8.5123_30.peg, 281309.8.2411_33.peg, 281309.8.3915_33.peg, 281309.8.5121_34.peg, BT9727_2868, 281309.8.3325_36.peg, 281309.8.4613_36.peg, BT9727_2279, 281309.8.5122_45.peg

Subsystem: Glycolysis/gluconeogenesis